GCA_009680455.1 (dienerlab/2026_strain_course): pyruvate fermentation to (R)-acetoin I
Organism: an organism or community that the file does not name
10 reactions and 3 genes.

1. Acetoin:NAD+ oxidoreductase, EC 1.1.1.303
   NAD + ACTN <=> H+ + NADH + DTYL  (cytosol)
   Genes: WKRD01000009_1_100
   KEGG R02343; MetaNetX MNXR107452

2. (R)-Acetoin:NAD+ oxidoreductase, EC 1.1.1.303
   NADP + ACTN <=> H+ + NADPH + DTYL  (cytosol)
   Genes: WKRD01000009_1_100
   MetaNetX MNXR115660

3. (R)-Acetoin:NAD+ oxidoreductase, EC 1.1.1.303
   NAD + (-)-acetoin <=> H+ + NADH + DTYL  (cytosol)
   Genes: WKRD01000009_1_100

4. pyruvate:pyruvate acetaldehydetransferase (decarboxylating), EC 2.2.1.6
   H+ + 2 Pyruvate => CO2 + ALCTT  (cytosol)
   Genes: WKRD01000002_1_91 or WKRD01000009_1_66
   KEGG R00006; MetaNetX MNXR106335

5. 2-Acetolactate pyruvate-lyase (carboxylating), EC 2.2.1.6
   ALCTT + TPP <=> Pyruvate + 2-Hydroxyethyl-ThPP  (cytosol)
   Genes: WKRD01000002_1_91 or WKRD01000009_1_66
   KEGG R03050; MetaNetX MNXR107912

6. pyruvate:thiamin diphosphate acetaldehydetransferase (decarboxylating), EC 2.2.1.6
   H+ + Pyruvate + TPP => CO2 + 2-Hydroxyethyl-ThPP  (cytosol)
   Genes: WKRD01000002_1_91 or WKRD01000009_1_66
   KEGG R00014; MetaNetX MNXR102428

7. (S)-2-Aceto-2-hydroxybutanoate pyruvate-lyase (carboxylating), EC 2.2.1.6
   2-Hydroxyethyl-ThPP + 2-Oxobutyrate <=> TPP + 2-Aceto-2-hydroxybutanoate  (cytosol)
   Genes: WKRD01000002_1_91 or WKRD01000009_1_66

8. (S)-2-Acetolactate pyruvate-lyase (carboxylating), EC 2.2.1.6
   TPP + (2S)-2-hydroxy-2-methyl-3-oxobutanoate <=> Pyruvate + 2-Hydroxyethyl-ThPP  (cytosol)
   Genes: WKRD01000002_1_91 or WKRD01000009_1_66

9. pyruvate:2-oxobutanoate acetaldehydetransferase (decarboxylating), EC 2.2.1.6
   H+ + Pyruvate + 2-Oxobutyrate => CO2 + 2-Aceto-2-hydroxybutanoate  (cytosol)
   Genes: WKRD01000002_1_91 or WKRD01000009_1_66

10. pyruvate:pyruvate acetaldehydetransferase (decarboxylating), EC 2.2.1.6
   H+ + 2 Pyruvate => CO2 + (2S)-2-hydroxy-2-methyl-3-oxobutanoate  (cytosol)
   Genes: WKRD01000002_1_91 or WKRD01000009_1_66

Genes: WKRD01000002_1_91, WKRD01000009_1_66, WKRD01000009_1_100